CHCC4895 (Chrats-Melkonian/mi_cheese): Murein Biosynthesis
Organism: an organism or community that the file does not name
5 reactions and 3 genes.
The model file names no subsystems; reactions are grouped by the subsystem or pathway that their identifiers have in BiGG, VMH, KEGG or MetaCyc, so a group may be only a fragment of its pathway.

- 2 Undecaprenyl-diphospho-N-acetylmuramoyl-(N-acetylglucosamine)-L-ala-D-glu-meso-2,6-diaminopimeloyl-D-ala-D-ala [cytosol] -> 2 H+ [cytosol] + 2 Undecaprenyl diphosphate [cytosol] + Two linked disacharide pentapeptide murein units (uncrosslinked, middle of chain) [periplasm]. Murein polymerizing transglycosylase, encoded by CHCC4895_ID_26_108 or CHCC4895_ID_5_179.
- H2O + Two linked disacharide pentapeptide murein units (uncrosslinked, middle of chain) -> D-Alanine + Two linked disacharide pentapeptide and tetrapeptide murein units (uncrosslinked, middle of chain) in the periplasm. Murein D,D-carboxypeptidase (murein5p5p) (periplasm) (EC 3.4.16.4), encoded by CHCC4895_ID_13_70.
- H2O + Two linked disacharide pentapeptide and tetrapeptide murein units (uncrosslinked, middle of chain) -> D-Alanine + Two linked disacharide tetrapeptide murein units (uncrosslinked, middle of chain) in the periplasm. Murein D,D-carboxypeptidase (murein5p4p) (periplasm) (EC 3.4.16.4), encoded by CHCC4895_ID_13_70.
- H2O + Two linked disacharide tetrapeptide murein units (uncrosslinked, middle of chain) -> D-Alanine + Two linked disacharide tetrapeptide and tripeptide murein units (uncrosslinked, middle of chain) in the periplasm. Murein L,D-carboxypeptidase (murein4p4p) (periplasm) (EC 3.4.17.13), no gene assigned.
- H2O + Two linked disacharide tetrapeptide and tripeptide murein units (uncrosslinked, middle of chain) -> D-Alanine + Two linked disacharide tripeptide murein units (uncrosslinked, middle of chain) in the periplasm. Murein L,D-carboxypeptidase (murein4p3p) (periplasm) (EC 3.4.17.13), no gene assigned.